Phenylpropanoid biosynthesis in Staphylococcus epidermidis NIHLM018
Subsystem of AGORA2 Staphylococcus epidermidis NIHLM018, a genome-scale metabolic model of Staphylococcus epidermidis NIHLM018, version 2.01. It holds 4 reactions and 2 genes.

1. Coniferyl aldehyde:NADP oxidoreductase
   Coniferaldehyde + H2O + NADP+ ⇌ Ferulate + 2 H+ + NADPH  (cytosol)
   Genes: WP_002456468.1 or HMPREF9979_RS05955

2. Coniferyl aldehyde:NAD oxidoreductase
   Coniferaldehyde + H2O + NAD+ ⇌ Ferulate + 2 H+ + NADH  (cytosol)
   Genes: WP_002456468.1 or HMPREF9979_RS05955

3. sinapoyl aldehyde:NADP oxidoreductase
   H2O + NADP+ + Sinapaldehyde ⇌ 2 H+ + NADPH + Sinapate  (cytosol)
   Genes: HMPREF9979_RS05955 or WP_002456468.1

4. sinapoyl aldehyde:NAD oxidoreductase
   H2O + NAD+ + Sinapaldehyde ⇌ 2 H+ + NADH + Sinapate  (cytosol)
   Genes: WP_002456468.1 or HMPREF9979_RS05955

Genes: WP_002456468.1, HMPREF9979_RS05955